Reactions with no subsystem in an organism or community that the file does not name
Subsystem of bin_23_metaspades (gzampieri/coco_paper), a genome-scale metabolic model of an organism or community that the file does not name. It holds 18 reactions and 14 genes.

reaction | equation | compartment | EC | gene rule | PMID
Alcohol dehydrogenase (propanol) | NAD+ + 1-Propanol <=> H+ + NADH + Propanal | cytosol | 1.1.1.202 | bin_23_metaspades__1_1432 | -
Alcohol dehydrogenase (butanol) NADP depnedent | NADP+ + Butanol => Butanal + H+ + NADPH | cytosol | 1.1.1, 1.1.1.-, 1.1.1.1 | - | -
Arsenate reductase (thioredoxin) | Arsenate + Reduced thioredoxin => Arsenite + H2O + Oxidized thioredoxin | cytosol | 1.20.4.4 | bin_23_metaspades__1_1774 | -
6 deoxy 5 ketofructose 1 phosphate synthase 2 (from fdp) | D-Fructose 1,6-bisphosphate + Methylglyoxal => Glyceraldehyde 3-phosphate + 6-deoxy-5-ketofructose 1-phosphate | cytosol | 2.2.1.11 | - | -
GAPD nadp | Glyceraldehyde 3-phosphate + NADP+ + Phosphate <=> 3-Phospho-D-glyceroyl phosphate + H+ + NADPH | cytosol | 1.2.1.59 | bin_23_metaspades__1_1455 | -
F4H2O | O2 + 2 Coenzyme ferredoxin 420-2 (reduced) => 2 H2O + 2 Coenzyme ferredoxin 420-2 (oxidized) | cytosol | - | bin_23_metaspades__1_618 or bin_23_metaspades__1_677 | -
2-hydroxyhepta-2,4-diene-1,7-dioate isomerase | 2-Hydroxyhepta-2-4-dienedioate <=> 2-Oxohept-3-ene-1,7-dioate | cytosol | - | - | -
Acetohydroxy acid isomeroreductase | (S)-2-Acetolactate + H+ + NADPH => (R)-2,3-Dihydroxy-3-methylbutanoate + NADP+ | cytosol | 1.1.1.86 | bin_23_metaspades__1_50 | -
Phosphoglycerate mutase | 3-Phospho-D-glycerate <=> D-Glycerate 2-phosphate | cytosol | 5.4.2.12 | bin_23_metaspades__1_190 | -
RBPI | D-Ribose 1,5-bisphosphate => D-Ribulose 1,5-bisphosphate | cytosol | 5.3.1.29 | bin_23_metaspades__1_219 | -
Biomass reaction | 0.00021571 10-Formyltetrahydrofolate + 0.0241827 2-O-(3'-hydroxy)phytanyl-3-O-phytanyl-sn-glycero-l-phosphoethanolamine + 0.0241827 2-O-(3'-hydroxy)phytanyl-3-O-phytanyl-sn-glycerol-1-phospho-3'-sn-glycerol + 0.0241827 2-O-(3'-hydroxyl)phytanyl-3-O-phytanyl-sn-glycero-1-phospho-myo-inositol + 0.0241827 2-O-(3'-hydroxy)phytanyl-3-O-phytanyl-sn-glycero-l-phosphoserine + 0.496896 L-Alanine + 0.00021571 S-Adenosyl-L-methionine + 0.286122 L-Arginine + 0.233175 L-Asparagine + 0.233175 L-Aspartate + 52.3555 ATP + 0.00503485 Calcium + 0.00503485 Chloride + 0.00055717 CoA + 9.6731e-05 Co2+ + 0.129144 CTP + 0.000685823 Cu2+ + 0.0885862 L-Cysteine + 0.0253106 DATP + 0.0261338 DCTP + 0.0261338 DGTP + 0.0241827 2,3-O-phytanyl-sn-glycero-1-phosphoethanolamine + 0.0241827 2,3-di-O-phytanyl-sn-glycerol-1-phospho-3'-sn-glycerol + 0.0241827 2,3-O-phytanyl-sn-glycero-1-phospho-myo-inositol + 0.0241827 2,3-O-phytanyl-sn-glycero-1-phosphoserine + 0.0253106 DTTP + 0.00021571 FAD + 0.00649548 Fe2+ + 0.00755275 Fe3+ + 0.0241827 Glucosaminyl archaetidyl-myo-inositol + 0.254557 L-Glutamine + 0.254557 L-Glutamate + 0.592611 Glycine + 0.208064 GTP + 47.0127 H2O + 0.091641 L-Histidine + 0.281032 L-Isoleucine + 0.188812 Potassium + 0.435803 L-Leucine + 0.331943 L-Lysine + 0.148662 L-Methionine + 0.00839141 Magnesium + 0.00021571 5,10-Methylenetetrahydrofolate + 0.000668411 Mn2+ + 9.6731e-05 Menaquinol 8 + 0.00177114 NAD+ + 0.000432387 NADP+ + 0.179209 L-Phenylalanine + 0.213829 L-Proline + 0.00021571 Pyridoxal 5'-phosphate + 0.00021571 Riboflavin + 0.208738 L-Serine + 0.00419619 Sulfate + 0.00021571 5,6,7,8-Tetrahydrofolate + 0.00021571 Thiamine diphosphate + 0.245394 L-Threonine + 0.0549848 L-Tryptophan + 0.133388 L-Tyrosine + 0.139393 UTP + 0.409329 L-Valine + 0.000329853 Zinc => 52.1864 ADP + 52.1864 H+ + 52.1822 Phosphate + 0.748604 Diphosphate | cytosol | - | - | -
Carbon monoxide dehydrogenase / acetyl-CoA synthase 2 | H2O + Carbon monoxide + Ferredoxin (oxidized form 4:2) => CO2 + 2 H+ + Ferredoxin (reduced form 4:2) | cytosol | - | bin_23_metaspades__1_1565 | -
Nitrogenase | 16 ATP + 16 H2O + 4 Ferredoxin (reduced form 4:2) + Nitrogen => 16 ADP + 6 H+ + H2 + 2 Ammonium + 16 Phosphate + 4 Ferredoxin (oxidized form 4:2) | cytosol | - | bin_23_metaspades__1_1105 and bin_23_metaspades__1_126 | -
Pyruvate synthase | CoA + Pyruvate + Ferredoxin (oxidized form 4:2) <=> Acetyl-CoA + CO2 + H+ + Ferredoxin (reduced form 4:2) | cytosol | - | bin_23_metaspades__1_328 | -
Hydroxymethylglutaryl CoA synthase (ir) | Acetoacetyl-CoA + Acetyl-CoA + H2O => CoA + H+ + Hydroxymethylglutaryl CoA C27H39N7O20P3S | cytosol | 2.3.3.10 | bin_23_metaspades__1_1248 | -
Hydroxymethylglutaryl CoA reductase (ir) | 2 H+ + 2 NADPH + Hydroxymethylglutaryl CoA C27H39N7O20P3S => CoA + 2 NADP+ + R Mevalonate | cytosol | 1.1.1.34 | bin_23_metaspades__1_1028 | -
Sulfite reductase (ferredoxin dependent) | 8 H+ + Sulfite + 3 Ferredoxin (reduced form 4:2) => 3 H2O + Hydrogen sulfide + 3 Ferredoxin (oxidized form 4:2) | cytosol | - | - | -
ECHH 0 | H2 + 2 Ferredoxin (oxidized) 2[4Fe-4S] <=> 2 H+ + 2 Ferredoxin (reduced) 2[4Fe-4S] | cytosol | - | - | -

Genes: bin_23_metaspades__1_1432, bin_23_metaspades__1_1774, bin_23_metaspades__1_1565, bin_23_metaspades__1_618, bin_23_metaspades__1_677, bin_23_metaspades__1_1455, bin_23_metaspades__1_1028, bin_23_metaspades__1_1248, bin_23_metaspades__1_50, bin_23_metaspades__1_1105, bin_23_metaspades__1_126, bin_23_metaspades__1_190, bin_23_metaspades__1_328, bin_23_metaspades__1_219